One subsystem of 504_or_mb1_mdr_rdr_dp_mb2_lib_bz_fix (JorgeAEP/JorgeEspejel_MasterThesis), a genome-scale metabolic model of an organism or community that the file does not name: 18 reactions and 15 genes.
The model file names no subsystems; reactions are grouped by the subsystem or pathway that their identifiers have in BiGG, VMH, KEGG or MetaCyc, so a group may be only a fragment of its pathway.

- 5-Oxoproline [periplasm] + ATP [cytosol] + H2O [cytosol] => 5-Oxoproline [cytosol] + ADP [cytosol] + H+ [cytosol] + Phosphate [cytosol]. L oxoproline transport via ABC system, no gene assigned.
- L alaninylhistidine [periplasm] + ATP [cytosol] + H2O [cytosol] => ADP [cytosol] + L alaninylhistidine [cytosol] + H+ [cytosol] + Phosphate [cytosol]. L Alaninylhistidine  Ala His  transport via ABC system  periplasm, no gene assigned.
- L alaninylleucine [periplasm] + ATP [cytosol] + H2O [cytosol] => ADP [cytosol] + L alaninylleucine [cytosol] + H+ [cytosol] + Phosphate [cytosol]. L Alaninylleucine  Ala Leu  transport via ABC system  periplasm, no gene assigned.
- L alaninylthreonine [periplasm] + ATP [cytosol] + H2O [cytosol] => ADP [cytosol] + L alaninylthreonine [cytosol] + H+ [cytosol] + Phosphate [cytosol]. L Alaninylthreonine  Ala thr  transport via ABC system  periplasm, no gene assigned.
- L alaninyltryptophan [periplasm] + ATP [cytosol] + H2O [cytosol] => ADP [cytosol] + L alaninyltryptophan [cytosol] + H+ [cytosol] + Phosphate [cytosol]. L Alaninyltryptophan  Ala Trp  transport via ABC system  periplasm, no gene assigned.
- ATP [cytosol] + H2O [cytosol] + D Leucine [periplasm] => ADP [cytosol] + H+ [cytosol] + D Leucine [cytosol] + Phosphate [cytosol]. D leucine transport via ABC system  periplasm, no gene assigned.
- ATP [cytosol] + H2O [cytosol] + D Valine [periplasm] => ADP [cytosol] + H+ [cytosol] + Phosphate [cytosol] + D Valine [cytosol]. D valine transport via ABC system  periplasm, encoded by BJFLDI_01147 and BJFLDI_01148 and BJFLDI_01201 and BJFLDI_02535 and BJFLDI_02604.
- ATP [cytosol] + L glycinylglutamine [periplasm] + H2O [cytosol] => ADP [cytosol] + L glycinylglutamine [cytosol] + H+ [cytosol] + Phosphate [cytosol]. L Glycinylglutamine  Gly Gln  transport via ABC system  periplasm, no gene assigned.
- ATP [cytosol] + L glycinylglutamate [periplasm] + H2O [cytosol] => ADP [cytosol] + L glycinylglutamate [cytosol] + H+ [cytosol] + Phosphate [cytosol]. L Glycinylglutamate  Gly Glu  transport via ABC system  periplasm, no gene assigned.
- ATP [cytosol] + L Glycinylmethionine [periplasm] + H2O [cytosol] => ADP [cytosol] + L Glycinylmethionine [cytosol] + H+ [cytosol] + Phosphate [cytosol]. L Glycinylmethionine  Gly Met  transport via ABC system  periplasm, no gene assigned.
- ATP [cytosol] + Glycylphenylalanine [periplasm] + H2O [cytosol] => ADP [cytosol] + Glycylphenylalanine [cytosol] + H+ [cytosol] + Phosphate [cytosol]. L Glycinilphenylalanin  Gly Phe  transport via ABC system  periplasm, no gene assigned.
- ATP [cytosol] + L glycinylserine [periplasm] + H2O [cytosol] => ADP [cytosol] + L glycinylserine [cytosol] + H+ [cytosol] + Phosphate [cytosol]. L Glycinylserine  Gly Ser  transport via ABC system  periplasm, no gene assigned.
- ATP [cytosol] + H2O [cytosol] + L histidinylglycine [periplasm] => ADP [cytosol] + H+ [cytosol] + L histidinylglycine [cytosol] + Phosphate [cytosol]. L Histidinylglycine  His Gly  transport via ABC system  periplasm, no gene assigned.
- ATP [cytosol] + H2O [cytosol] + L histidinylhistidine [periplasm] => ADP [cytosol] + H+ [cytosol] + L histidinylhistidine [cytosol] + Phosphate [cytosol]. L Histidinylhistidine  His His  transport via ABC system  periplasm, no gene assigned.
- ATP [cytosol] + H2O [cytosol] + Leucylleucine [periplasm] => ADP [cytosol] + H+ [cytosol] + Leucylleucine [cytosol] + Phosphate [cytosol]. L leucylleucine  leuleu  transport via ABC system  periplasm, no gene assigned.
- ATP [cytosol] + H2O [cytosol] + Siroheme [periplasm] => ADP [cytosol] + H+ [cytosol] + Phosphate [cytosol] + Siroheme [cytosol]. Siroheme transport via ABC system  periplasm to cytosol, encoded by BJFLDI_01494 and BJFLDI_02174.
- ATP [cytosol] + H2O [cytosol] + Urea [periplasm] => ADP [cytosol] + H+ [cytosol] + Phosphate [cytosol] + Urea [cytosol]. Urea transport via ABC system (periplasm), encoded by (BJFLDI_00066 and BJFLDI_02535) or (BJFLDI_00067 and BJFLDI_02537 and BJFLDI_02538).
- ATP [cytosol] + H2O [cytosol] + Pentanesulfonate [periplasm] => ADP [cytosol] + H+ [cytosol] + Pentanesulfonate [cytosol] + Phosphate [cytosol]. Pentanesulfonate transport via ABC system  periplasm, encoded by BJFLDI_01613 or (BJFLDI_00081 and BJFLDI_00082 and BJFLDI_00084).

Genes: BJFLDI_01147, BJFLDI_01148, BJFLDI_01201, BJFLDI_02535, BJFLDI_02604, BJFLDI_01494, BJFLDI_02174, BJFLDI_00066, BJFLDI_00067, BJFLDI_02537, BJFLDI_02538, BJFLDI_01613, BJFLDI_00081, BJFLDI_00082, BJFLDI_00084

Subsystem: Transport, ABC system